Glycine, serine, alanine, and threonine metabolism in an organism or community that the file does not name
Subsystem of P_merdae (behzadk/ParaGEM), a genome-scale metabolic model of an organism or community that the file does not name. It holds 3 reactions and 3 genes.
The model file names no subsystems; reactions are grouped by the subsystem or pathway that their identifiers have in BiGG, VMH, KEGG or MetaCyc, so a group may be only a fragment of its pathway.

1. Glycine C acetyltransferase  irreversible, EC 2.3.1.37
   L-2-Amino-3-oxobutanoate + Coenzyme A → Acetyl-CoA + Glycine  (cytosol)
   Genes: EDN85987_1

2. L-allo-Threonine Aldolase, EC 4.1.2.5
   L-Allo-threonine → Acetaldehyde + Glycine  (cytosol)
   Genes: EDN84545_1 or EDN86457_1

3. Threonine aldolase, EC 4.1.2.5
   L-Threonine → Acetaldehyde + Glycine  (cytosol)
   Genes: EDN84545_1 or EDN86457_1